A KEGG organism pathway
Organism: Neisseria meningitidis 8013 (serogroup C) (Prokaryotes > Bacteria > Betaproteobacteria > Neisseria)
The steps and any description are KEGG's general ones. This genome's genes are matched to them by orthology.

[Reactions]
- L-Glutamate => L-Glutamyl 5-phosphate. ATP + L-Glutamate <=> ADP + L-Glutamyl 5-phosphate (R00239, EC 2.7.2.11). Catalysed by glutamate 5-kinase: proB (NMV_1324).
- L-Glutamyl 5-phosphate => L-Glutamate 5-semialdehyde. L-Glutamate 5-semialdehyde + Orthophosphate + NADP+ <=> L-Glutamyl 5-phosphate + NADPH + H+ (R03313, EC 1.2.1.41). Catalysed by glutamate-5-semialdehyde dehydrogenase: proA (NMV_1325).

Name of this pathway: Carbapenem biosynthesis - Neisseria meningitidis 8013 (serogroup C)
KEGG pathway nmt00332
Class: Metabolism > Biosynthesis of other secondary metabolites
